1-acyl-sn-glycerol-3-phosphate acyltransferase alpha (gene AGPAT1, UniProt Q99943, HMDBP01581, locus 6p21.3); also called 1-AGP acyltransferase 1, 1-AGPAT 1, 1-acylglycerol-3-phosphate O-acyltransferase 1, LPAAT-alpha, Lysophosphatidic acid acyltransferase alpha, Protein G15 (part 26 of 96)

Organism: Homo sapiens

Pathways:
De Novo Triacylglycerol Biosynthesis TG(16:0/22:5(7Z,10Z,13Z,16Z,19Z)/18:1(11Z)) (SMP18201); De Novo Triacylglycerol Biosynthesis TG(16:0/22:5(7Z,10Z,13Z,16Z,19Z)/18:1(9Z)) (SMP18202); De Novo Triacylglycerol Biosynthesis TG(16:0/22:5(7Z,10Z,13Z,16Z,19Z)/18:2(9Z,12Z)) (SMP18207); De Novo Triacylglycerol Biosynthesis TG(16:0/22:5(7Z,10Z,13Z,16Z,19Z)/18:3(6Z,9Z,12Z)) (SMP18208); De Novo Triacylglycerol Biosynthesis TG(16:0/22:5(7Z,10Z,13Z,16Z,19Z)/18:3(9Z,12Z,15Z)) (SMP18213); De Novo Triacylglycerol Biosynthesis TG(16:0/22:5(7Z,10Z,13Z,16Z,19Z)/18:4(6Z,9Z,12Z,15Z)) (SMP18214); De Novo Triacylglycerol Biosynthesis TG(16:0/22:5(7Z,10Z,13Z,16Z,19Z)/20:0) (SMP18197); De Novo Triacylglycerol Biosynthesis TG(16:0/22:5(7Z,10Z,13Z,16Z,19Z)/20:1(11Z)) (SMP18203); De Novo Triacylglycerol Biosynthesis TG(16:0/22:5(7Z,10Z,13Z,16Z,19Z)/20:2(11Z,14Z)) (SMP32829); De Novo Triacylglycerol Biosynthesis TG(16:0/22:5(7Z,10Z,13Z,16Z,19Z)/20:3(5Z,8Z,11Z)) (SMP18204); De Novo Triacylglycerol Biosynthesis TG(16:0/22:5(7Z,10Z,13Z,16Z,19Z)/20:3(8Z,11Z,14Z)) (SMP32830); De Novo Triacylglycerol Biosynthesis TG(16:0/22:5(7Z,10Z,13Z,16Z,19Z)/20:4(5Z,8Z,11Z,14Z)) (SMP18209); De Novo Triacylglycerol Biosynthesis TG(16:0/22:5(7Z,10Z,13Z,16Z,19Z)/20:4(8Z,11Z,14Z,17Z)) (SMP18215); De Novo Triacylglycerol Biosynthesis TG(16:0/22:5(7Z,10Z,13Z,16Z,19Z)/20:5(5Z,8Z,11Z,14Z,17Z)) (SMP18216); De Novo Triacylglycerol Biosynthesis TG(16:0/22:5(7Z,10Z,13Z,16Z,19Z)/22:0) (SMP18198); De Novo Triacylglycerol Biosynthesis TG(16:0/22:5(7Z,10Z,13Z,16Z,19Z)/22:1(13Z)) (SMP18205); De Novo Triacylglycerol Biosynthesis TG(16:0/22:5(7Z,10Z,13Z,16Z,19Z)/22:2(13Z,16Z)) (SMP18210); De Novo Triacylglycerol Biosynthesis TG(16:0/22:5(7Z,10Z,13Z,16Z,19Z)/22:4(7Z,10Z,13Z,16Z)) (SMP18211); De Novo Triacylglycerol Biosynthesis TG(16:0/22:5(7Z,10Z,13Z,16Z,19Z)/22:5(4Z,7Z,10Z,13Z,16Z)) (SMP18212); De Novo Triacylglycerol Biosynthesis TG(16:0/22:5(7Z,10Z,13Z,16Z,19Z)/22:5(7Z,10Z,13Z,16Z,19Z)) (SMP18217); De Novo Triacylglycerol Biosynthesis TG(16:0/22:5(7Z,10Z,13Z,16Z,19Z)/22:6(4Z,7Z,10Z,13Z,16Z,19Z)) (SMP18218); De Novo Triacylglycerol Biosynthesis TG(16:0/22:5(7Z,10Z,13Z,16Z,19Z)/24:0) (SMP18199); De Novo Triacylglycerol Biosynthesis TG(16:0/22:5(7Z,10Z,13Z,16Z,19Z)/24:1(15Z)) (SMP18206); De Novo Triacylglycerol Biosynthesis TG(16:0/22:6(4Z,7Z,10Z,13Z,16Z,19Z)/14:1(9Z)) (SMP18224); De Novo Triacylglycerol Biosynthesis TG(16:0/22:6(4Z,7Z,10Z,13Z,16Z,19Z)/16:0) (SMP18219); De Novo Triacylglycerol Biosynthesis TG(16:0/22:6(4Z,7Z,10Z,13Z,16Z,19Z)/16:1(9Z)) (SMP18225); De Novo Triacylglycerol Biosynthesis TG(16:0/22:6(4Z,7Z,10Z,13Z,16Z,19Z)/18:0) (SMP18220); De Novo Triacylglycerol Biosynthesis TG(16:0/22:6(4Z,7Z,10Z,13Z,16Z,19Z)/18:1(11Z)) (SMP18226); De Novo Triacylglycerol Biosynthesis TG(16:0/22:6(4Z,7Z,10Z,13Z,16Z,19Z)/18:1(9Z)) (SMP18227); De Novo Triacylglycerol Biosynthesis TG(16:0/22:6(4Z,7Z,10Z,13Z,16Z,19Z)/18:2(9Z,12Z)) (SMP18232); De Novo Triacylglycerol Biosynthesis TG(16:0/22:6(4Z,7Z,10Z,13Z,16Z,19Z)/18:3(6Z,9Z,12Z)) (SMP18233); De Novo Triacylglycerol Biosynthesis TG(16:0/22:6(4Z,7Z,10Z,13Z,16Z,19Z)/18:3(9Z,12Z,15Z)) (SMP18238); De Novo Triacylglycerol Biosynthesis TG(16:0/22:6(4Z,7Z,10Z,13Z,16Z,19Z)/18:4(6Z,9Z,12Z,15Z)) (SMP18239); De Novo Triacylglycerol Biosynthesis TG(16:0/22:6(4Z,7Z,10Z,13Z,16Z,19Z)/20:0) (SMP18221); De Novo Triacylglycerol Biosynthesis TG(16:0/22:6(4Z,7Z,10Z,13Z,16Z,19Z)/20:1(11Z)) (SMP18228); De Novo Triacylglycerol Biosynthesis TG(16:0/22:6(4Z,7Z,10Z,13Z,16Z,19Z)/20:2(11Z,14Z)) (SMP32831); De Novo Triacylglycerol Biosynthesis TG(16:0/22:6(4Z,7Z,10Z,13Z,16Z,19Z)/20:3(5Z,8Z,11Z)) (SMP18229); De Novo Triacylglycerol Biosynthesis TG(16:0/22:6(4Z,7Z,10Z,13Z,16Z,19Z)/20:3(8Z,11Z,14Z)) (SMP32832); De Novo Triacylglycerol Biosynthesis TG(16:0/22:6(4Z,7Z,10Z,13Z,16Z,19Z)/20:4(5Z,8Z,11Z,14Z)) (SMP18234); De Novo Triacylglycerol Biosynthesis TG(16:0/22:6(4Z,7Z,10Z,13Z,16Z,19Z)/20:4(8Z,11Z,14Z,17Z)) (SMP18240); De Novo Triacylglycerol Biosynthesis TG(16:0/22:6(4Z,7Z,10Z,13Z,16Z,19Z)/20:5(5Z,8Z,11Z,14Z,17Z)) (SMP18241); De Novo Triacylglycerol Biosynthesis TG(16:0/22:6(4Z,7Z,10Z,13Z,16Z,19Z)/22:0) (SMP18222); De Novo Triacylglycerol Biosynthesis TG(16:0/22:6(4Z,7Z,10Z,13Z,16Z,19Z)/22:1(13Z)) (SMP18230); De Novo Triacylglycerol Biosynthesis TG(16:0/22:6(4Z,7Z,10Z,13Z,16Z,19Z)/22:2(13Z,16Z)) (SMP18235); De Novo Triacylglycerol Biosynthesis TG(16:0/22:6(4Z,7Z,10Z,13Z,16Z,19Z)/22:4(7Z,10Z,13Z,16Z)) (SMP18236); De Novo Triacylglycerol Biosynthesis TG(16:0/22:6(4Z,7Z,10Z,13Z,16Z,19Z)/22:5(4Z,7Z,10Z,13Z,16Z)) (SMP18237); De Novo Triacylglycerol Biosynthesis TG(16:0/22:6(4Z,7Z,10Z,13Z,16Z,19Z)/22:5(7Z,10Z,13Z,16Z,19Z)) (SMP18242); De Novo Triacylglycerol Biosynthesis TG(16:0/22:6(4Z,7Z,10Z,13Z,16Z,19Z)/22:6(4Z,7Z,10Z,13Z,16Z,19Z)) (SMP18243); De Novo Triacylglycerol Biosynthesis TG(16:0/22:6(4Z,7Z,10Z,13Z,16Z,19Z)/24:0) (SMP18223); De Novo Triacylglycerol Biosynthesis TG(16:0/22:6(4Z,7Z,10Z,13Z,16Z,19Z)/24:1(15Z)) (SMP18231); De Novo Triacylglycerol Biosynthesis TG(16:0/24:0/14:1(9Z)) (SMP17744); De Novo Triacylglycerol Biosynthesis TG(16:0/24:0/16:0) (SMP17739); De Novo Triacylglycerol Biosynthesis TG(16:0/24:0/16:1(9Z)) (SMP17745); De Novo Triacylglycerol Biosynthesis TG(16:0/24:0/18:0) (SMP17740); De Novo Triacylglycerol Biosynthesis TG(16:0/24:0/18:1(11Z)) (SMP17746); De Novo Triacylglycerol Biosynthesis TG(16:0/24:0/18:1(9Z)) (SMP17747); De Novo Triacylglycerol Biosynthesis TG(16:0/24:0/18:2(9Z,12Z)) (SMP17752); De Novo Triacylglycerol Biosynthesis TG(16:0/24:0/18:3(6Z,9Z,12Z)) (SMP17753); De Novo Triacylglycerol Biosynthesis TG(16:0/24:0/18:3(9Z,12Z,15Z)) (SMP17758); De Novo Triacylglycerol Biosynthesis TG(16:0/24:0/18:4(6Z,9Z,12Z,15Z)) (SMP17759); De Novo Triacylglycerol Biosynthesis TG(16:0/24:0/20:0) (SMP17741); De Novo Triacylglycerol Biosynthesis TG(16:0/24:0/20:1(11Z)) (SMP17748); De Novo Triacylglycerol Biosynthesis TG(16:0/24:0/20:2(11Z,14Z)) (SMP32833); De Novo Triacylglycerol Biosynthesis TG(16:0/24:0/20:3(5Z,8Z,11Z)) (SMP17749); De Novo Triacylglycerol Biosynthesis TG(16:0/24:0/20:3(8Z,11Z,14Z)) (SMP32834); De Novo Triacylglycerol Biosynthesis TG(16:0/24:0/20:4(5Z,8Z,11Z,14Z)) (SMP17754); De Novo Triacylglycerol Biosynthesis TG(16:0/24:0/20:4(8Z,11Z,14Z,17Z)) (SMP17760); De Novo Triacylglycerol Biosynthesis TG(16:0/24:0/20:5(5Z,8Z,11Z,14Z,17Z)) (SMP17761); De Novo Triacylglycerol Biosynthesis TG(16:0/24:0/22:0) (SMP17742); De Novo Triacylglycerol Biosynthesis TG(16:0/24:0/22:1(13Z)) (SMP17750); De Novo Triacylglycerol Biosynthesis TG(16:0/24:0/22:2(13Z,16Z)) (SMP17755); De Novo Triacylglycerol Biosynthesis TG(16:0/24:0/22:4(7Z,10Z,13Z,16Z)) (SMP17756); De Novo Triacylglycerol Biosynthesis TG(16:0/24:0/22:5(4Z,7Z,10Z,13Z,16Z)) (SMP17757); De Novo Triacylglycerol Biosynthesis TG(16:0/24:0/22:5(7Z,10Z,13Z,16Z,19Z)) (SMP17762); De Novo Triacylglycerol Biosynthesis TG(16:0/24:0/22:6(4Z,7Z,10Z,13Z,16Z,19Z)) (SMP17763); De Novo Triacylglycerol Biosynthesis TG(16:0/24:0/24:0) (SMP17743); De Novo Triacylglycerol Biosynthesis TG(16:0/24:0/24:1(15Z)) (SMP17751); De Novo Triacylglycerol Biosynthesis TG(16:0/24:1(15Z)/14:1(9Z)) (SMP17930); De Novo Triacylglycerol Biosynthesis TG(16:0/24:1(15Z)/16:0) (SMP17925); De Novo Triacylglycerol Biosynthesis TG(16:0/24:1(15Z)/16:1(9Z)) (SMP17931); De Novo Triacylglycerol Biosynthesis TG(16:0/24:1(15Z)/18:0) (SMP17926); De Novo Triacylglycerol Biosynthesis TG(16:0/24:1(15Z)/18:1(11Z)) (SMP17932); De Novo Triacylglycerol Biosynthesis TG(16:0/24:1(15Z)/18:1(9Z)) (SMP17933); De Novo Triacylglycerol Biosynthesis TG(16:0/24:1(15Z)/18:2(9Z,12Z)) (SMP17938); De Novo Triacylglycerol Biosynthesis TG(16:0/24:1(15Z)/18:3(6Z,9Z,12Z)) (SMP17939); De Novo Triacylglycerol Biosynthesis TG(16:0/24:1(15Z)/18:3(9Z,12Z,15Z)) (SMP17944); De Novo Triacylglycerol Biosynthesis TG(16:0/24:1(15Z)/18:4(6Z,9Z,12Z,15Z)) (SMP17945); De Novo Triacylglycerol Biosynthesis TG(16:0/24:1(15Z)/20:0) (SMP17927); De Novo Triacylglycerol Biosynthesis TG(16:0/24:1(15Z)/20:1(11Z)) (SMP17934); De Novo Triacylglycerol Biosynthesis TG(16:0/24:1(15Z)/20:2(11Z,14Z)) (SMP32835); De Novo Triacylglycerol Biosynthesis TG(16:0/24:1(15Z)/20:3(5Z,8Z,11Z)) (SMP17935); De Novo Triacylglycerol Biosynthesis TG(16:0/24:1(15Z)/20:3(8Z,11Z,14Z)) (SMP32836); De Novo Triacylglycerol Biosynthesis TG(16:0/24:1(15Z)/20:4(5Z,8Z,11Z,14Z)) (SMP17940); De Novo Triacylglycerol Biosynthesis TG(16:0/24:1(15Z)/20:4(8Z,11Z,14Z,17Z)) (SMP17946); De Novo Triacylglycerol Biosynthesis TG(16:0/24:1(15Z)/20:5(5Z,8Z,11Z,14Z,17Z)) (SMP17947); De Novo Triacylglycerol Biosynthesis TG(16:0/24:1(15Z)/22:0) (SMP17928); De Novo Triacylglycerol Biosynthesis TG(16:0/24:1(15Z)/22:1(13Z)) (SMP17936); De Novo Triacylglycerol Biosynthesis TG(16:0/24:1(15Z)/22:2(13Z,16Z)) (SMP17941); De Novo Triacylglycerol Biosynthesis TG(16:0/24:1(15Z)/22:4(7Z,10Z,13Z,16Z)) (SMP17942); De Novo Triacylglycerol Biosynthesis TG(16:0/24:1(15Z)/22:5(4Z,7Z,10Z,13Z,16Z)) (SMP17943); De Novo Triacylglycerol Biosynthesis TG(16:0/24:1(15Z)/22:5(7Z,10Z,13Z,16Z,19Z)) (SMP17948); De Novo Triacylglycerol Biosynthesis TG(16:0/24:1(15Z)/22:6(4Z,7Z,10Z,13Z,16Z,19Z)) (SMP17949); De Novo Triacylglycerol Biosynthesis TG(16:0/24:1(15Z)/24:0) (SMP17929); De Novo Triacylglycerol Biosynthesis TG(16:0/24:1(15Z)/24:1(15Z)) (SMP17937); De Novo Triacylglycerol Biosynthesis TG(16:1(9Z)/14:0/16:1(9Z)) (SMP16032); De Novo Triacylglycerol Biosynthesis TG(16:1(9Z)/14:0/18:1(11Z)) (SMP16033); De Novo Triacylglycerol Biosynthesis TG(16:1(9Z)/14:0/18:1(9Z)) (SMP16034); De Novo Triacylglycerol Biosynthesis TG(16:1(9Z)/14:0/18:2(9Z,12Z)) (SMP16035); De Novo Triacylglycerol Biosynthesis TG(16:1(9Z)/14:0/18:3(6Z,9Z,12Z)) (SMP21184); De Novo Triacylglycerol Biosynthesis TG(16:1(9Z)/14:0/18:3(9Z,12Z,15Z)) (SMP21189); De Novo Triacylglycerol Biosynthesis TG(16:1(9Z)/14:0/18:4(6Z,9Z,12Z,15Z)) (SMP21190); De Novo Triacylglycerol Biosynthesis TG(16:1(9Z)/14:0/20:1(11Z)) (SMP21180); De Novo Triacylglycerol Biosynthesis TG(16:1(9Z)/14:0/20:2(11Z,14Z)) (SMP32837); De Novo Triacylglycerol Biosynthesis TG(16:1(9Z)/14:0/20:3(5Z,8Z,11Z)) (SMP21181); De Novo Triacylglycerol Biosynthesis TG(16:1(9Z)/14:0/20:3(8Z,11Z,14Z)) (SMP32838); De Novo Triacylglycerol Biosynthesis TG(16:1(9Z)/14:0/20:4(5Z,8Z,11Z,14Z)) (SMP21185); De Novo Triacylglycerol Biosynthesis TG(16:1(9Z)/14:0/20:4(8Z,11Z,14Z,17Z)) (SMP21191); De Novo Triacylglycerol Biosynthesis TG(16:1(9Z)/14:0/20:5(5Z,8Z,11Z,14Z,17Z)) (SMP21192); De Novo Triacylglycerol Biosynthesis TG(16:1(9Z)/14:0/22:1(13Z)) (SMP21182); De Novo Triacylglycerol Biosynthesis TG(16:1(9Z)/14:0/22:2(13Z,16Z)) (SMP21186); De Novo Triacylglycerol Biosynthesis TG(16:1(9Z)/14:0/22:4(7Z,10Z,13Z,16Z)) (SMP21187); De Novo Triacylglycerol Biosynthesis TG(16:1(9Z)/14:0/22:5(4Z,7Z,10Z,13Z,16Z)) (SMP21188); De Novo Triacylglycerol Biosynthesis TG(16:1(9Z)/14:0/22:5(7Z,10Z,13Z,16Z,19Z)) (SMP21193); De Novo Triacylglycerol Biosynthesis TG(16:1(9Z)/14:0/22:6(4Z,7Z,10Z,13Z,16Z,19Z)) (SMP21194); De Novo Triacylglycerol Biosynthesis TG(16:1(9Z)/14:0/24:1(15Z)) (SMP21183); De Novo Triacylglycerol Biosynthesis TG(16:1(9Z)/14:1(9Z)/16:1(9Z)) (SMP21300); De Novo Triacylglycerol Biosynthesis TG(16:1(9Z)/14:1(9Z)/18:1(11Z)) (SMP21301); De Novo Triacylglycerol Biosynthesis TG(16:1(9Z)/14:1(9Z)/18:1(9Z)) (SMP21302); De Novo Triacylglycerol Biosynthesis TG(16:1(9Z)/14:1(9Z)/18:2(9Z,12Z)) (SMP21307); De Novo Triacylglycerol Biosynthesis TG(16:1(9Z)/14:1(9Z)/18:3(6Z,9Z,12Z)) (SMP21308); De Novo Triacylglycerol Biosynthesis TG(16:1(9Z)/14:1(9Z)/18:3(9Z,12Z,15Z)) (SMP21313); De Novo Triacylglycerol Biosynthesis TG(16:1(9Z)/14:1(9Z)/18:4(6Z,9Z,12Z,15Z)) (SMP21314); De Novo Triacylglycerol Biosynthesis TG(16:1(9Z)/14:1(9Z)/20:1(11Z)) (SMP21303); De Novo Triacylglycerol Biosynthesis TG(16:1(9Z)/14:1(9Z)/20:2(11Z,14Z)) (SMP32839); De Novo Triacylglycerol Biosynthesis TG(16:1(9Z)/14:1(9Z)/20:3(5Z,8Z,11Z)) (SMP21304); De Novo Triacylglycerol Biosynthesis TG(16:1(9Z)/14:1(9Z)/20:3(8Z,11Z,14Z)) (SMP32840); De Novo Triacylglycerol Biosynthesis TG(16:1(9Z)/14:1(9Z)/20:4(5Z,8Z,11Z,14Z)) (SMP21309); De Novo Triacylglycerol Biosynthesis TG(16:1(9Z)/14:1(9Z)/20:4(8Z,11Z,14Z,17Z)) (SMP21315); De Novo Triacylglycerol Biosynthesis TG(16:1(9Z)/14:1(9Z)/20:5(5Z,8Z,11Z,14Z,17Z)) (SMP21316); De Novo Triacylglycerol Biosynthesis TG(16:1(9Z)/14:1(9Z)/22:1(13Z)) (SMP21305); De Novo Triacylglycerol Biosynthesis TG(16:1(9Z)/14:1(9Z)/22:2(13Z,16Z)) (SMP21310); De Novo Triacylglycerol Biosynthesis TG(16:1(9Z)/14:1(9Z)/22:4(7Z,10Z,13Z,16Z)) (SMP21311); De Novo Triacylglycerol Biosynthesis TG(16:1(9Z)/14:1(9Z)/22:5(4Z,7Z,10Z,13Z,16Z)) (SMP21312); De Novo Triacylglycerol Biosynthesis TG(16:1(9Z)/14:1(9Z)/22:5(7Z,10Z,13Z,16Z,19Z)) (SMP21317); De Novo Triacylglycerol Biosynthesis TG(16:1(9Z)/14:1(9Z)/22:6(4Z,7Z,10Z,13Z,16Z,19Z)) (SMP21318); De Novo Triacylglycerol Biosynthesis TG(16:1(9Z)/14:1(9Z)/24:1(15Z)) (SMP21306); De Novo Triacylglycerol Biosynthesis TG(16:1(9Z)/15:0/16:1(9Z)) (SMP21195); De Novo Triacylglycerol Biosynthesis TG(16:1(9Z)/15:0/18:1(11Z)) (SMP21196); De Novo Triacylglycerol Biosynthesis TG(16:1(9Z)/15:0/18:1(9Z)) (SMP21197); De Novo Triacylglycerol Biosynthesis TG(16:1(9Z)/15:0/18:2(9Z,12Z)) (SMP21202); De Novo Triacylglycerol Biosynthesis TG(16:1(9Z)/15:0/18:3(6Z,9Z,12Z)) (SMP21203); De Novo Triacylglycerol Biosynthesis TG(16:1(9Z)/15:0/18:3(9Z,12Z,15Z)) (SMP21208); De Novo Triacylglycerol Biosynthesis TG(16:1(9Z)/15:0/18:4(6Z,9Z,12Z,15Z)) (SMP21209); De Novo Triacylglycerol Biosynthesis TG(16:1(9Z)/15:0/20:1(11Z)) (SMP21198); De Novo Triacylglycerol Biosynthesis TG(16:1(9Z)/15:0/20:2(11Z,14Z)) (SMP32841); De Novo Triacylglycerol Biosynthesis TG(16:1(9Z)/15:0/20:3(5Z,8Z,11Z)) (SMP21199); De Novo Triacylglycerol Biosynthesis TG(16:1(9Z)/15:0/20:3(8Z,11Z,14Z)) (SMP32842); De Novo Triacylglycerol Biosynthesis TG(16:1(9Z)/15:0/20:4(5Z,8Z,11Z,14Z)) (SMP21204); De Novo Triacylglycerol Biosynthesis TG(16:1(9Z)/15:0/20:4(8Z,11Z,14Z,17Z)) (SMP21210); De Novo Triacylglycerol Biosynthesis TG(16:1(9Z)/15:0/20:5(5Z,8Z,11Z,14Z,17Z)) (SMP21211); De Novo Triacylglycerol Biosynthesis TG(16:1(9Z)/15:0/22:1(13Z)) (SMP21200); De Novo Triacylglycerol Biosynthesis TG(16:1(9Z)/15:0/22:2(13Z,16Z)) (SMP21205); De Novo Triacylglycerol Biosynthesis TG(16:1(9Z)/15:0/22:4(7Z,10Z,13Z,16Z)) (SMP21206); De Novo Triacylglycerol Biosynthesis TG(16:1(9Z)/15:0/22:5(4Z,7Z,10Z,13Z,16Z)) (SMP21207); De Novo Triacylglycerol Biosynthesis TG(16:1(9Z)/15:0/22:5(7Z,10Z,13Z,16Z,19Z)) (SMP21212); De Novo Triacylglycerol Biosynthesis TG(16:1(9Z)/15:0/22:6(4Z,7Z,10Z,13Z,16Z,19Z)) (SMP21213); De Novo Triacylglycerol Biosynthesis TG(16:1(9Z)/15:0/24:1(15Z)) (SMP21201); De Novo Triacylglycerol Biosynthesis TG(16:1(9Z)/16:0/16:1(9Z)) (SMP21214); De Novo Triacylglycerol Biosynthesis TG(16:1(9Z)/16:0/18:1(11Z)) (SMP16036); De Novo Triacylglycerol Biosynthesis TG(16:1(9Z)/16:0/18:1(9Z)) (SMP21215); De Novo Triacylglycerol Biosynthesis TG(16:1(9Z)/16:0/18:2(9Z,12Z)) (SMP21220); De Novo Triacylglycerol Biosynthesis TG(16:1(9Z)/16:0/18:3(6Z,9Z,12Z)) (SMP21221); De Novo Triacylglycerol Biosynthesis TG(16:1(9Z)/16:0/18:3(9Z,12Z,15Z)) (SMP16037); De Novo Triacylglycerol Biosynthesis TG(16:1(9Z)/16:0/18:4(6Z,9Z,12Z,15Z)) (SMP21226); De Novo Triacylglycerol Biosynthesis TG(16:1(9Z)/16:0/20:1(11Z)) (SMP21216); De Novo Triacylglycerol Biosynthesis TG(16:1(9Z)/16:0/20:2(11Z,14Z)) (SMP32843); De Novo Triacylglycerol Biosynthesis TG(16:1(9Z)/16:0/20:3(5Z,8Z,11Z)) (SMP21217); De Novo Triacylglycerol Biosynthesis TG(16:1(9Z)/16:0/20:3(8Z,11Z,14Z)) (SMP32844); De Novo Triacylglycerol Biosynthesis TG(16:1(9Z)/16:0/20:4(5Z,8Z,11Z,14Z)) (SMP21222); De Novo Triacylglycerol Biosynthesis TG(16:1(9Z)/16:0/20:4(8Z,11Z,14Z,17Z)) (SMP21227); De Novo Triacylglycerol Biosynthesis TG(16:1(9Z)/16:0/20:5(5Z,8Z,11Z,14Z,17Z)) (SMP21228); De Novo Triacylglycerol Biosynthesis TG(16:1(9Z)/16:0/22:1(13Z)) (SMP21218); De Novo Triacylglycerol Biosynthesis TG(16:1(9Z)/16:0/22:2(13Z,16Z)) (SMP21223); De Novo Triacylglycerol Biosynthesis TG(16:1(9Z)/16:0/22:4(7Z,10Z,13Z,16Z)) (SMP21224); De Novo Triacylglycerol Biosynthesis TG(16:1(9Z)/16:0/22:5(4Z,7Z,10Z,13Z,16Z)) (SMP21225); De Novo Triacylglycerol Biosynthesis TG(16:1(9Z)/16:0/22:5(7Z,10Z,13Z,16Z,19Z)) (SMP21229); De Novo Triacylglycerol Biosynthesis TG(16:1(9Z)/16:0/22:6(4Z,7Z,10Z,13Z,16Z,19Z)) (SMP21230); De Novo Triacylglycerol Biosynthesis TG(16:1(9Z)/16:0/24:1(15Z)) (SMP21219); De Novo Triacylglycerol Biosynthesis TG(16:1(9Z)/16:1(9Z)/16:1(9Z)) (SMP15977); De Novo Triacylglycerol Biosynthesis TG(16:1(9Z)/16:1(9Z)/18:0) (SMP15974); De Novo Triacylglycerol Biosynthesis TG(16:1(9Z)/16:1(9Z)/18:1(11Z)) (SMP21319); De Novo Triacylglycerol Biosynthesis TG(16:1(9Z)/16:1(9Z)/18:1(9Z)) (SMP15978); De Novo Triacylglycerol Biosynthesis TG(16:1(9Z)/16:1(9Z)/18:2(9Z,12Z)) (SMP15980); De Novo Triacylglycerol Biosynthesis TG(16:1(9Z)/16:1(9Z)/18:3(6Z,9Z,12Z)) (SMP21323); De Novo Triacylglycerol Biosynthesis TG(16:1(9Z)/16:1(9Z)/18:3(9Z,12Z,15Z)) (SMP21327); De Novo Triacylglycerol Biosynthesis TG(16:1(9Z)/16:1(9Z)/18:4(6Z,9Z,12Z,15Z)) (SMP21328); De Novo Triacylglycerol Biosynthesis TG(16:1(9Z)/16:1(9Z)/20:0) (SMP15975); De Novo Triacylglycerol Biosynthesis TG(16:1(9Z)/16:1(9Z)/20:1(11Z)) (SMP15979); De Novo Triacylglycerol Biosynthesis TG(16:1(9Z)/16:1(9Z)/20:2(11Z,14Z)) (SMP32845); De Novo Triacylglycerol Biosynthesis TG(16:1(9Z)/16:1(9Z)/20:3(5Z,8Z,11Z)) (SMP21320); De Novo Triacylglycerol Biosynthesis TG(16:1(9Z)/16:1(9Z)/20:3(8Z,11Z,14Z)) (SMP32846); De Novo Triacylglycerol Biosynthesis TG(16:1(9Z)/16:1(9Z)/20:4(5Z,8Z,11Z,14Z)) (SMP15981); De Novo Triacylglycerol Biosynthesis TG(16:1(9Z)/16:1(9Z)/20:4(8Z,11Z,14Z,17Z)) (SMP21329); De Novo Triacylglycerol Biosynthesis TG(16:1(9Z)/16:1(9Z)/20:5(5Z,8Z,11Z,14Z,17Z)) (SMP21330); De Novo Triacylglycerol Biosynthesis TG(16:1(9Z)/16:1(9Z)/22:1(13Z)) (SMP21321); De Novo Triacylglycerol Biosynthesis TG(16:1(9Z)/16:1(9Z)/22:2(13Z,16Z)) (SMP21324); De Novo Triacylglycerol Biosynthesis TG(16:1(9Z)/16:1(9Z)/22:4(7Z,10Z,13Z,16Z)) (SMP21325); De Novo Triacylglycerol Biosynthesis TG(16:1(9Z)/16:1(9Z)/22:5(4Z,7Z,10Z,13Z,16Z)) (SMP21326); De Novo Triacylglycerol Biosynthesis TG(16:1(9Z)/16:1(9Z)/22:5(7Z,10Z,13Z,16Z,19Z)) (SMP21331); De Novo Triacylglycerol Biosynthesis TG(16:1(9Z)/16:1(9Z)/22:6(4Z,7Z,10Z,13Z,16Z,19Z)) (SMP21332); De Novo Triacylglycerol Biosynthesis TG(16:1(9Z)/16:1(9Z)/24:1(15Z)) (SMP21322); De Novo Triacylglycerol Biosynthesis TG(16:1(9Z)/18:0/16:1(9Z)) (SMP21231); De Novo Triacylglycerol Biosynthesis TG(16:1(9Z)/18:0/18:0) (SMP15965); De Novo Triacylglycerol Biosynthesis TG(16:1(9Z)/18:0/18:1(11Z)) (SMP16038); De Novo Triacylglycerol Biosynthesis TG(16:1(9Z)/18:0/18:1(9Z)) (SMP15967); De Novo Triacylglycerol Biosynthesis TG(16:1(9Z)/18:0/18:2(9Z,12Z)) (SMP15969); De Novo Triacylglycerol Biosynthesis TG(16:1(9Z)/18:0/18:3(6Z,9Z,12Z)) (SMP21235); De Novo Triacylglycerol Biosynthesis TG(16:1(9Z)/18:0/18:3(9Z,12Z,15Z)) (SMP21239); De Novo Triacylglycerol Biosynthesis TG(16:1(9Z)/18:0/18:4(6Z,9Z,12Z,15Z)) (SMP21240); De Novo Triacylglycerol Biosynthesis TG(16:1(9Z)/18:0/20:0) (SMP15966); De Novo Triacylglycerol Biosynthesis TG(16:1(9Z)/18:0/20:1(11Z)) (SMP15968); De Novo Triacylglycerol Biosynthesis TG(16:1(9Z)/18:0/20:2(11Z,14Z)) (SMP32847); De Novo Triacylglycerol Biosynthesis TG(16:1(9Z)/18:0/20:3(5Z,8Z,11Z)) (SMP21232); De Novo Triacylglycerol Biosynthesis TG(16:1(9Z)/18:0/20:3(8Z,11Z,14Z)) (SMP32848); De Novo Triacylglycerol Biosynthesis TG(16:1(9Z)/18:0/20:4(5Z,8Z,11Z,14Z)) (SMP15970); De Novo Triacylglycerol Biosynthesis TG(16:1(9Z)/18:0/20:4(8Z,11Z,14Z,17Z)) (SMP21241); De Novo Triacylglycerol Biosynthesis TG(16:1(9Z)/18:0/20:5(5Z,8Z,11Z,14Z,17Z)) (SMP21242); De Novo Triacylglycerol Biosynthesis TG(16:1(9Z)/18:0/22:1(13Z)) (SMP21233); De Novo Triacylglycerol Biosynthesis TG(16:1(9Z)/18:0/22:2(13Z,16Z)) (SMP21236); De Novo Triacylglycerol Biosynthesis TG(16:1(9Z)/18:0/22:4(7Z,10Z,13Z,16Z)) (SMP21237); De Novo Triacylglycerol Biosynthesis TG(16:1(9Z)/18:0/22:5(4Z,7Z,10Z,13Z,16Z)) (SMP21238); De Novo Triacylglycerol Biosynthesis TG(16:1(9Z)/18:0/22:5(7Z,10Z,13Z,16Z,19Z)) (SMP21243); De Novo Triacylglycerol Biosynthesis TG(16:1(9Z)/18:0/22:6(4Z,7Z,10Z,13Z,16Z,19Z)) (SMP21244); De Novo Triacylglycerol Biosynthesis TG(16:1(9Z)/18:0/24:1(15Z)) (SMP21234); De Novo Triacylglycerol Biosynthesis TG(16:1(9Z)/18:1(11Z)/16:1(9Z)) (SMP21333); De Novo Triacylglycerol Biosynthesis TG(16:1(9Z)/18:1(11Z)/18:1(11Z)) (SMP21334); De Novo Triacylglycerol Biosynthesis TG(16:1(9Z)/18:1(11Z)/18:1(9Z)) (SMP21335); De Novo Triacylglycerol Biosynthesis TG(16:1(9Z)/18:1(11Z)/18:2(9Z,12Z)) (SMP21340); De Novo Triacylglycerol Biosynthesis TG(16:1(9Z)/18:1(11Z)/18:3(6Z,9Z,12Z)) (SMP21341); De Novo Triacylglycerol Biosynthesis TG(16:1(9Z)/18:1(11Z)/18:3(9Z,12Z,15Z)) (SMP21346)